Vitamin B6 metabolism in Enterococcus faecium UAA945
Subsystem of AGORA2 Enterococcus faecium UAA945, a genome-scale metabolic model of Enterococcus faecium UAA945, version 2.01. It holds 4 reactions and 5 genes.

1. Erythrose 4-phosphate dehydrogenase, EC 1.2.1.72
   D-Erythrose 4-phosphate + H2O + NAD+ <=> 4-Phospho-D-erythronate + 2 H+ + NADH  (cytosol)
   Genes: 1157488.3.1474.peg or 1157488.3.2151.peg

2. Erythronate 4-phosphate (4per) dehydrogenase, EC 1.1.1.290
   4-Phospho-D-erythronate + NAD+ <=> H+ + NADH + 2-Oxo-3-hydroxy-4-phosphobutanoate  (cytosol)
   Genes: 1157488.3.1170_4.peg or 1157488.3.2521_4.peg

3. Pyridoxine biosynthesis glutamine amidotransferase, EC 2.4.2.-
   Glyceraldehyde 3-phosphate + L-glutamine + D-ribulose 5-phosphate(2-) => L-glutamate + 3 H2O + H+ + phosphate + Pyridoxal 5-phosphate  (cytosol)

4. Pyridoxal Kinase, EC 2.7.1.35
   ATP + Pyridoxal => ADP + H+ + Pyridoxal 5-phosphate  (cytosol)
   Genes: 1157488.3.2044_12.peg